Anaplerotic Reactions in an organism or community that the file does not name
Subsystem of ModelinRefCondition_pppg9 (SystemsBioinformatics/cbmpy), a genome-scale metabolic model of an organism or community that the file does not name. It holds 3 reactions.
The model file names no subsystems; reactions are grouped by the subsystem or pathway that their identifiers have in BiGG, VMH, KEGG or MetaCyc, so a group may be only a fragment of its pathway.

1. phosphoenolpyruvate carboxylase (PPC), EC 4.1.1.31
   CO2 + H2O + Phosphoenolpyruvate => H+ + Phosphate + Oxaloacetate  (cytosol)

2. inorganic diphosphatase (PPA), EC 3.6.1.1
   H2O + Diphosphate => H+ + 2 Phosphate  (cytosol)

3. malic enzyme (NAD) (ME1), EC 1.1.1.38, 1.1.1.39
   NADP+ + L-Malate => CO2 + NADPH + Pyruvate  (cytosol)